# Metabolic pathways - Bifidobacterium bifidum S17 (part 2 of 4)
KEGG pathway bbi01100
Organism: Bifidobacterium bifidum S17 (Prokaryotes > Bacteria > Actinomycetota > Bifidobacterium)
The steps and any description are KEGG's general ones. This genome's genes are matched to them by orthology.

Arginine biosynthesis, ornithine => arginine (module M00844, complete in this genome):
(1) Carbamoyl phosphate + L-Ornithine <=> L-Citrulline. Carbamoyl phosphate + L-Ornithine <=> Orthophosphate + L-Citrulline (R01398, EC 2.1.3.3). Catalysed by ornithine carbamoyltransferase: argF (BBIF_1099).
(2) L-Citrulline + L-Aspartate <=> N-(L-Arginino)succinate. ATP + L-Citrulline + L-Aspartate <=> AMP + Diphosphate + N-(L-Arginino)succinate (R01954, EC 6.3.4.5). Catalysed by argininosuccinate synthase: argG (BBIF_1097).
(3) N-(L-Arginino)succinate <=> L-Arginine + Fumarate. N-(L-Arginino)succinate <=> Fumarate + L-Arginine (R01086, EC 4.3.2.1). Catalysed by argininosuccinate lyase: argH (BBIF_1089).

Phosphate acetyltransferase-acetate kinase pathway, acetyl-CoA => acetate (module M00579, complete in this genome):
(1) Acetyl-CoA <=> Acetyl phosphate. Acetyl-CoA + Orthophosphate <=> CoA + Acetyl phosphate (R00230, EC 2.3.1.8). Catalysed by phosphate acetyltransferase: pta (BBIF_0789).
(2) Acetyl phosphate <=> Acetate. ATP + Acetate <=> ADP + Acetyl phosphate (R00315, EC 2.7.2.1). Catalysed by acetate kinase: ack (BBIF_0788).

Tetrahydrofolate biosynthesis, GTP => THF (module M00126, partly present):
(1) GTP <=> Formamidopyrimidine nucleoside triphosphate. GTP + H2O <=> Formamidopyrimidine nucleoside triphosphate (R00428, EC 3.5.4.16). Catalysed by GTP cyclohydrolase IA: folE (BBIF_1387).
(2) Formamidopyrimidine nucleoside triphosphate <=> 2,5-Diaminopyrimidine nucleoside triphosphate. Formamidopyrimidine nucleoside triphosphate + H2O <=> 2,5-Diaminopyrimidine nucleoside triphosphate + Formate (R05046, EC 3.5.4.16). Catalysed by GTP cyclohydrolase IA: folE.
(3) 2,5-Diaminopyrimidine nucleoside triphosphate <=> 2,5-Diamino-6-(5'-triphosphoryl-3',4'-trihydroxy-2'-oxopentyl)-amino-4-oxopyrimidine (R05048, EC 3.5.4.16). Catalysed by GTP cyclohydrolase IA: folE.
(4) 2,5-Diamino-6-(5'-triphosphoryl-3',4'-trihydroxy-2'-oxopentyl)-amino-4-oxopyrimidine <=> 7,8-Dihydroneopterin 3'-triphosphate. 7,8-Dihydroneopterin 3'-triphosphate + H2O <=> 2,5-Diamino-6-(5'-triphosphoryl-3',4'-trihydroxy-2'-oxopentyl)-amino-4-oxopyrimidine (R04639, EC 3.5.4.16). Catalysed by GTP cyclohydrolase IA: folE.
(5) 7,8-Dihydroneopterin 3'-triphosphate <=> Dihydroneopterin phosphate. Reaction R04638. No gene is listed for this step.
(6) Dihydroneopterin phosphate <=> 7,8-Dihydroneopterin. Reaction R04621. No gene is listed for this step.
* Alternative to steps 5-6: 7,8-Dihydroneopterin 3'-triphosphate <=> 7,8-Dihydroneopterin. 7,8-Dihydroneopterin 3'-triphosphate + 3 H2O <=> 7,8-Dihydroneopterin + 3 Orthophosphate (R04620, EC 3.1.3.1). Catalysed by alkaline phosphatase: BBIF_1740.
(7) 7,8-Dihydroneopterin <=> 6-(Hydroxymethyl)-7,8-dihydropterin. 7,8-Dihydroneopterin <=> Glycolaldehyde + 6-(Hydroxymethyl)-7,8-dihydropterin (R03504, EC 4.1.2.25). Catalysed by dihydroneopterin aldolase / 2-amino-4-hydroxy-6-hydroxymethyldihydropteridine diphosphokinase: folK (BBIF_1385).
(8) 6-(Hydroxymethyl)-7,8-dihydropterin <=> 6-Hydroxymethyl-7,8-dihydropterin diphosphate. ATP + 6-(Hydroxymethyl)-7,8-dihydropterin <=> AMP + 6-Hydroxymethyl-7,8-dihydropterin diphosphate (R03503, EC 2.7.6.3). Catalysed by dihydroneopterin aldolase / 2-amino-4-hydroxy-6-hydroxymethyldihydropteridine diphosphokinase: folK.
(9) From the product of step 7: 6-(Hydroxymethyl)-7,8-dihydropterin <=> Dihydropteroate. 6-(Hydroxymethyl)-7,8-dihydropterin + 4-Aminobenzoate <=> Dihydropteroate + H2O (R03066, EC 2.5.1.15). Catalysed by dihydropteroate synthase: folP (BBIF_1386).
(10) From the product of step 8: 6-Hydroxymethyl-7,8-dihydropterin diphosphate <=> Dihydropteroate. 6-Hydroxymethyl-7,8-dihydropterin diphosphate + 4-Aminobenzoate <=> Diphosphate + Dihydropteroate (R03067, EC 2.5.1.15). Catalysed by dihydropteroate synthase: folP.
(11) Dihydropteroate <=> Dihydrofolate. ATP + Dihydropteroate + L-Glutamate <=> ADP + Orthophosphate + Dihydrofolate (R02237, EC 6.3.2.12, 6.3.2.17). Catalysed by dihydrofolate synthase / folylpolyglutamate synthase: folC (BBIF_0599).
(12) Dihydrofolate <=> Tetrahydrofolate. Tetrahydrofolate + NAD+ <=> Dihydrofolate + NADH + H+ (R00936, EC 1.5.1.3). Catalysed by dihydrofolate reductase: dfrA (BBIF_1422). Alternatively: Tetrahydrofolate + NADP+ <=> Dihydrofolate + NADPH + H+ (R00939, EC 1.5.1.3). Catalysed by dihydrofolate reductase: dfrA.

Citrate cycle (TCA cycle, Krebs cycle) (module M00009, partly present):
(1) Acetyl-CoA + Oxaloacetate <=> Citrate. Reaction R00351 (gltA), as in step 1 of module M00010.
(2) Citrate <=> Isocitrate. Reaction R01325 (acn), as in step 2 of module M00010. Then: Reaction R01900 (acn), as in step 2 of module M00010. Alternatively: Reaction R01324 (acn), as in step 2 of module M00010.
(3) Isocitrate <=> 2-Oxoglutarate. Reaction R01899 (icdA), as in step 3 of module M00010. Then: Reaction R00268 (icdA), as in step 3 of module M00010. Alternatively: Reaction R00267 (icdA), as in step 3 of module M00010.
(4) 2-Oxoglutarate + Enzyme N6-(lipoyl)lysine => [Dihydrolipoyllysine-residue succinyltransferase] S-succinyldihydrolipoyllysine. Reaction R00621 then R03316 or R01700. No gene is listed for this step.
(5) [Dihydrolipoyllysine-residue succinyltransferase] S-succinyldihydrolipoyllysine => Succinyl-CoA + Enzyme N6-(dihydrolipoyl)lysine. Reaction R02570. No gene is listed for this step.
(6) Enzyme N6-(dihydrolipoyl)lysine <=> Enzyme N6-(lipoyl)lysine. Enzyme N6-(dihydrolipoyl)lysine + NAD+ <=> Enzyme N6-(lipoyl)lysine + NADH + H+ (R07618, EC 1.8.1.4). Catalysed by dihydrolipoyl dehydrogenase: pdhD (BBIF_0721).
(7) Succinyl-CoA <=> Succinate. ATP + Succinate + CoA <=> ADP + Orthophosphate + Succinyl-CoA (R00405, EC 6.2.1.5). Catalysed by succinyl-CoA synthetase alpha subunit: sucD (BBIF_0954); succinyl-CoA synthetase beta subunit: sucC (BBIF_0955).
(8) Succinate <=> Fumarate. Quinone + Succinate <=> Hydroquinone + Fumarate (R02164, EC 1.3.5.1). Catalysed by succinate dehydrogenase flavoprotein subunit: sdhA (BBIF_1167); succinate dehydrogenase iron-sulfur subunit: sdhB (BBIF_1171).
(9) Fumarate <=> (S)-Malate. Reaction R01082. No gene is listed for this step.
(10) (S)-Malate <=> Oxaloacetate. Reaction R00342 or R00361. No gene is listed for this step.

Reductive pentose phosphate cycle (Calvin cycle) (module M00165, partly present):
(1) CO2 + D-Ribulose 1,5-bisphosphate <=> 3-Phospho-D-glycerate. Reaction R00024. No gene is listed for this step.
(2) 3-Phospho-D-glycerate <=> 3-Phospho-D-glyceroyl phosphate. Reaction R01512 (pgk), as in step 3 of module M00002.
(3) 3-Phospho-D-glyceroyl phosphate <=> D-Glyceraldehyde 3-phosphate. Reaction R01061 (gap), as in step 2 of module M00002.
(4) D-Glyceraldehyde 3-phosphate <=> Glycerone phosphate. Reaction R01015 (tpi), as in step 1 of module M00002.
(5) D-Glyceraldehyde 3-phosphate + Glycerone phosphate <=> D-Fructose 1,6-bisphosphate. D-Fructose 1,6-bisphosphate <=> Glycerone phosphate + D-Glyceraldehyde 3-phosphate (R01068, EC 4.1.2.13). Catalysed by fructose-bisphosphate aldolase, class II: fba (BBIF_0175).
(6) D-Fructose 1,6-bisphosphate <=> D-Fructose 6-phosphate. Reaction R00762. No gene is listed for this step.
(7) D-Fructose 6-phosphate + D-Glyceraldehyde 3-phosphate <=> D-Erythrose 4-phosphate + D-Xylulose 5-phosphate. Reaction R01067 (tkt), as in step 8 of module M00004.
(8) D-Erythrose 4-phosphate + Glycerone phosphate <=> Sedoheptulose 1,7-bisphosphate. Sedoheptulose 1,7-bisphosphate <=> Glycerone phosphate + D-Erythrose 4-phosphate (R01829, EC 4.1.2.13). Catalysed by fructose-bisphosphate aldolase, class II: fba.
(9) From the product of step 7: D-Erythrose 4-phosphate + D-Fructose 6-phosphate <=> Sedoheptulose 7-phosphate + D-Glyceraldehyde 3-phosphate. Reaction R08575 (tal), as in step 7 of module M00004.
(10) From the product of step 8: Sedoheptulose 1,7-bisphosphate <=> Sedoheptulose 7-phosphate. Reaction R01845. No gene is listed for this step.
(11) Sedoheptulose 7-phosphate + D-Glyceraldehyde 3-phosphate <=> D-Ribose 5-phosphate + D-Xylulose 5-phosphate. Reaction R01641 (tkt), as in step 6 of module M00004.
(12) D-Ribose 5-phosphate <=> D-Ribulose 5-phosphate. Reaction R01056 (rpi), as in step 5 of module M00004.
(13) From the product of step 11: D-Xylulose 5-phosphate <=> D-Ribulose 5-phosphate. Reaction R01529 (rpe1), as in step 4 of module M00004.
(14) D-Ribulose 5-phosphate <=> D-Ribulose 1,5-bisphosphate. Reaction R01523. No gene is listed for this step.

Histidine biosynthesis, PRPP => histidine (module M00026, partly present):
(1) 5-Phospho-alpha-D-ribose 1-diphosphate <=> 1-(5-Phospho-D-ribosyl)-ATP. 1-(5-Phospho-D-ribosyl)-ATP + Diphosphate <=> ATP + 5-Phospho-alpha-D-ribose 1-diphosphate (R01071, EC 2.4.2.17). Catalysed by ATP phosphoribosyltransferase: hisG (BBIF_0942).
(2) 1-(5-Phospho-D-ribosyl)-ATP <=> Phosphoribosyl-AMP. 1-(5-Phospho-D-ribosyl)-ATP + H2O <=> Phosphoribosyl-AMP + Diphosphate (R04035, EC 3.6.1.31). Catalysed by phosphoribosyl-ATP pyrophosphohydrolase: hisE (BBIF_0943).
(3) Phosphoribosyl-AMP <=> 5-(5-Phospho-D-ribosylaminoformimino)-1-(5-phosphoribosyl)-imidazole-4-carboxamide. Phosphoribosyl-AMP + H2O <=> 5-(5-Phospho-D-ribosylaminoformimino)-1-(5-phosphoribosyl)-imidazole-4-carboxamide (R04037, EC 3.5.4.19). Catalysed by phosphoribosyl-AMP cyclohydrolase: hisI (BBIF_1005).
(4) 5-(5-Phospho-D-ribosylaminoformimino)-1-(5-phosphoribosyl)-imidazole-4-carboxamide <=> N-(5'-Phospho-D-1'-ribulosylformimino)-5-amino-1-(5''-phospho-D-ribosyl)-4-imidazolecarboxamide (R04640, EC 5.3.1.16). Catalysed by phosphoribosyl isomerase A: hisA (BBIF_0554).
(5) N-(5'-Phospho-D-1'-ribulosylformimino)-5-amino-1-(5''-phospho-D-ribosyl)-4-imidazolecarboxamide <=> D-erythro-1-(Imidazol-4-yl)glycerol 3-phosphate. N-(5'-Phospho-D-1'-ribulosylformimino)-5-amino-1-(5''-phospho-D-ribosyl)-4-imidazolecarboxamide + L-Glutamine <=> D-erythro-1-(Imidazol-4-yl)glycerol 3-phosphate + 1-(5'-Phosphoribosyl)-5-amino-4-imidazolecarboxamide + L-Glutamate (R04558, EC 4.3.2.10). Catalysed by imidazole glycerol-phosphate synthase subunit HisF: hisF (BBIF_1006); imidazole glycerol-phosphate synthase subunit HisH: hisH (BBIF_0553).
(6) D-erythro-1-(Imidazol-4-yl)glycerol 3-phosphate <=> 3-(Imidazol-4-yl)-2-oxopropyl phosphate. D-erythro-1-(Imidazol-4-yl)glycerol 3-phosphate <=> 3-(Imidazol-4-yl)-2-oxopropyl phosphate + H2O (R03457, EC 4.2.1.19). Catalysed by imidazoleglycerol-phosphate dehydratase: hisB (BBIF_0551).
(7) 3-(Imidazol-4-yl)-2-oxopropyl phosphate <=> L-Histidinol phosphate. L-Histidinol phosphate + 2-Oxoglutarate <=> 3-(Imidazol-4-yl)-2-oxopropyl phosphate + L-Glutamate (R03243, EC 2.6.1.9). Catalysed by histidinol-phosphate aminotransferase: hisC (BBIF_0550).
(8) L-Histidinol phosphate <=> L-Histidinol. Reaction R03013. No gene is listed for this step.
(9) L-Histidinol <=> L-Histidinal. L-Histidinol + NAD+ <=> L-Histidinal + NADH + H+ (R03012, EC 1.1.1.23). Catalysed by histidinol dehydrogenase: hisD (BBIF_0549).
(10) L-Histidinal <=> L-Histidine. L-Histidinal + H2O + NAD+ <=> L-Histidine + NADH + H+ (R01163, EC 1.1.1.23). Catalysed by histidinol dehydrogenase: hisD.

C5 isoprenoid biosynthesis, non-mevalonate pathway (module M00096, partly present):
(1) D-Glyceraldehyde 3-phosphate + Pyruvate <=> 1-Deoxy-D-xylulose 5-phosphate. Pyruvate + D-Glyceraldehyde 3-phosphate <=> 1-Deoxy-D-xylulose 5-phosphate + CO2 (R05636, EC 2.2.1.7). Catalysed by 1-deoxy-D-xylulose-5-phosphate synthase: dxs (BBIF_1289).
(2) 1-Deoxy-D-xylulose 5-phosphate <=> 2-C-Methyl-D-erythritol 4-phosphate. 2-C-Methyl-D-erythritol 4-phosphate + NADP+ <=> 1-Deoxy-D-xylulose 5-phosphate + NADPH + H+ (R05688, EC 1.1.1.267). Catalysed by 1-deoxy-D-xylulose-5-phosphate reductoisomerase: dxr (BBIF_0530).
(3) 2-C-Methyl-D-erythritol 4-phosphate <=> 4-(Cytidine 5'-diphospho)-2-C-methyl-D-erythritol. 2-C-Methyl-D-erythritol 4-phosphate + CTP <=> 4-(Cytidine 5'-diphospho)-2-C-methyl-D-erythritol + Diphosphate (R05633, EC 2.7.7.60). Catalysed by 2-C-methyl-D-erythritol 4-phosphate cytidylyltransferase: ispD2 (BBIF_1559).
(4) 4-(Cytidine 5'-diphospho)-2-C-methyl-D-erythritol <=> 2-Phospho-4-(cytidine 5'-diphospho)-2-C-methyl-D-erythritol. 4-(Cytidine 5'-diphospho)-2-C-methyl-D-erythritol + ATP <=> 2-Phospho-4-(cytidine 5'-diphospho)-2-C-methyl-D-erythritol + ADP (R05634, EC 2.7.1.148). Catalysed by 4-diphosphocytidyl-2-C-methyl-D-erythritol kinase: ispE (BBIF_1771).
(5) 2-Phospho-4-(cytidine 5'-diphospho)-2-C-methyl-D-erythritol <=> 2-C-Methyl-D-erythritol 2,4-cyclodiphosphate. 2-Phospho-4-(cytidine 5'-diphospho)-2-C-methyl-D-erythritol <=> 2-C-Methyl-D-erythritol 2,4-cyclodiphosphate + CMP (R05637, EC 4.6.1.12). Catalysed by 2-C-methyl-D-erythritol 2,4-cyclodiphosphate synthase: ispF (BBIF_0768).
(6) 2-C-Methyl-D-erythritol 2,4-cyclodiphosphate <=> 1-Hydroxy-2-methyl-2-butenyl 4-diphosphate. 2-C-Methyl-D-erythritol 2,4-cyclodiphosphate + 2 Reduced ferredoxin <=> 1-Hydroxy-2-methyl-2-butenyl 4-diphosphate + H2O + 2 Oxidized ferredoxin (R08689, EC 1.17.7.1). Catalysed by (E)-4-hydroxy-3-methylbut-2-enyl-diphosphate synthase: ispG (BBIF_0531). Alternatively: 1-Hydroxy-2-methyl-2-butenyl 4-diphosphate + H2O + Oxidized flavodoxin <=> 2-C-Methyl-D-erythritol 2,4-cyclodiphosphate + Reduced flavodoxin (R10859, EC 1.17.7.3). Catalysed by (E)-4-hydroxy-3-methylbut-2-enyl-diphosphate synthase: ispG.
(7) 1-Hydroxy-2-methyl-2-butenyl 4-diphosphate <=> Isopentenyl diphosphate. 1-Hydroxy-2-methyl-2-butenyl 4-diphosphate + 2 Reduced ferredoxin + 2 H+ <=> Isopentenyl diphosphate + 2 Oxidized ferredoxin + H2O (R05884, EC 1.17.7.4). Catalysed by 4-hydroxy-3-methylbut-2-en-1-yl diphosphate reductase: ispH (BBIF_0609).
(8) Isopentenyl diphosphate <=> Dimethylallyl diphosphate. Reaction R01123. No gene is listed for this step.

Shikimate pathway, phosphoenolpyruvate + erythrose-4P => chorismate (module M00022, partly present):
(1) Phosphoenolpyruvate + D-Erythrose 4-phosphate <=> 2-Dehydro-3-deoxy-D-arabino-heptonate 7-phosphate. Phosphoenolpyruvate + D-Erythrose 4-phosphate + H2O <=> 2-Dehydro-3-deoxy-D-arabino-heptonate 7-phosphate + Orthophosphate (R01826, EC 2.5.1.54). Catalysed by 3-deoxy-7-phosphoheptulonate synthase: aroG1 (BBIF_1550), aroG2 (BBIF_1554).
(2) 2-Dehydro-3-deoxy-D-arabino-heptonate 7-phosphate <=> 3-Dehydroquinate. 2-Dehydro-3-deoxy-D-arabino-heptonate 7-phosphate <=> 3-Dehydroquinate + Orthophosphate (R03083, EC 4.2.3.4). Catalysed by shikimate kinase / 3-dehydroquinate synthase: aroB (BBIF_0837).
(3) 3-Dehydroquinate <=> 3-Dehydroshikimate. 3-Dehydroquinate <=> 3-Dehydroshikimate + H2O (R03084, EC 4.2.1.10). Catalysed by 3-dehydroquinate dehydratase II: aroQ (BBIF_0838).
(4) 3-Dehydroshikimate <=> Shikimate. Reaction R02413. No gene is listed for this step.
(5) Shikimate <=> Shikimate 3-phosphate. ATP + Shikimate <=> ADP + Shikimate 3-phosphate (R02412, EC 2.7.1.71). Catalysed by shikimate kinase / 3-dehydroquinate synthase: aroB.
(6) Shikimate 3-phosphate <=> 5-O-(1-Carboxyvinyl)-3-phosphoshikimate. Phosphoenolpyruvate + Shikimate 3-phosphate <=> Orthophosphate + 5-O-(1-Carboxyvinyl)-3-phosphoshikimate (R03460, EC 2.5.1.19). Catalysed by 3-phosphoshikimate 1-carboxyvinyltransferase: aroA (BBIF_0787).
(7) 5-O-(1-Carboxyvinyl)-3-phosphoshikimate <=> Chorismate. 5-O-(1-Carboxyvinyl)-3-phosphoshikimate <=> Chorismate + Orthophosphate (R01714, EC 4.2.3.5). Catalysed by chorismate synthase: aroC (BBIF_0836).

UDP-MurNAc biosynthesis, Fru-6P => UDP-MurNAc (module M00995, partly present):
(1) D-Fructose 6-phosphate <=> D-Glucosamine 6-phosphate. Reaction R00768. No gene is listed for this step.
(2) D-Glucosamine 6-phosphate <=> alpha-D-Glucosamine 1-phosphate. alpha-D-Glucosamine 1-phosphate <=> D-Glucosamine 6-phosphate (R02060, EC 5.4.2.10). Catalysed by phosphoglucosamine mutase: mrsA (BBIF_0465).
(3) alpha-D-Glucosamine 1-phosphate <=> N-Acetyl-alpha-D-glucosamine 1-phosphate. Acetyl-CoA + alpha-D-Glucosamine 1-phosphate <=> CoA + N-Acetyl-alpha-D-glucosamine 1-phosphate (R05332, EC 2.3.1.157). Catalysed by bifunctional UDP-N-acetylglucosamine pyrophosphorylase / glucosamine-1-phosphate N-acetyltransferase: glmU (BBIF_1064).
(4) N-Acetyl-alpha-D-glucosamine 1-phosphate <=> UDP-N-acetyl-alpha-D-glucosamine. UTP + N-Acetyl-alpha-D-glucosamine 1-phosphate <=> Diphosphate + UDP-N-acetyl-alpha-D-glucosamine (R00416, EC 2.7.7.23). Catalysed by bifunctional UDP-N-acetylglucosamine pyrophosphorylase / glucosamine-1-phosphate N-acetyltransferase: glmU.
(5) UDP-N-acetyl-alpha-D-glucosamine <=> UDP-N-acetyl-3-(1-carboxyvinyl)-D-glucosamine. Phosphoenolpyruvate + UDP-N-acetyl-alpha-D-glucosamine <=> UDP-N-acetyl-3-(1-carboxyvinyl)-D-glucosamine + Orthophosphate (R00660, EC 2.5.1.7). Catalysed by UDP-N-acetylglucosamine 1-carboxyvinyltransferase: murA (BBIF_0239).
(6) UDP-N-acetyl-3-(1-carboxyvinyl)-D-glucosamine <=> UDP-N-acetylmuramate. UDP-N-acetylmuramate + NAD+ <=> UDP-N-acetyl-3-(1-carboxyvinyl)-D-glucosamine + NADH + H+ (R03191, EC 1.3.1.98). Catalysed by UDP-N-acetylmuramate dehydrogenase: murB (BBIF_1521). Alternatively: UDP-N-acetylmuramate + NADP+ <=> UDP-N-acetyl-3-(1-carboxyvinyl)-D-glucosamine + NADPH + H+ (R03192, EC 1.3.1.98). Catalysed by UDP-N-acetylmuramate dehydrogenase: murB.

Deoxyribonucleotide biosynthesis, ADP/GDP/CDP/UDP => dATP/dGTP/dCTP/dUTP (module M00053, partly present):
(1) ADP <=> dADP. dADP + Thioredoxin disulfide + H2O <=> Thioredoxin + ADP (R02017, EC 1.17.4.1). Catalysed by ribonucleoside-diphosphate reductase alpha chain: nrdE (BBIF_1567); ribonucleoside-diphosphate reductase beta chain: nrdF (BBIF_1568).
(2) dADP <=> dATP. Reaction R01137. No gene is listed for this step.
(3) New starting compound: GDP <=> dGDP. dGDP + Thioredoxin disulfide + H2O <=> GDP + Thioredoxin (R02019, EC 1.17.4.1). Catalysed by ribonucleoside-diphosphate reductase alpha chain: nrdE; ribonucleoside-diphosphate reductase beta chain: nrdF.
(4) dGDP <=> dGTP. Reaction R01857. No gene is listed for this step.
(5) New starting compound: CDP <=> dCDP. dCDP + Thioredoxin disulfide + H2O <=> Thioredoxin + CDP (R02024, EC 1.17.4.1). Catalysed by ribonucleoside-diphosphate reductase alpha chain: nrdE; ribonucleoside-diphosphate reductase beta chain: nrdF.
(6) dCDP <=> dCTP. Reaction R02326. No gene is listed for this step.
(7) New starting compound: UDP <=> dUDP. dUDP + Thioredoxin disulfide + H2O <=> Thioredoxin + UDP (R02018, EC 1.17.4.1). Catalysed by ribonucleoside-diphosphate reductase alpha chain: nrdE; ribonucleoside-diphosphate reductase beta chain: nrdF.
(8) dUDP <=> dUTP. Reaction R02331. No gene is listed for this step.

Fatty acid biosynthesis, initiation (module M00082, partly present):
(1) Acetyl-CoA <=> Malonyl-CoA. ATP + Acetyl-CoA + HCO3- <=> ADP + Orthophosphate + Malonyl-CoA (R00742, EC 6.4.1.2). Catalysed by acetyl-CoA/propionyl-CoA/long-chain acyl-CoA carboxylase, biotin carboxylase, biotin carboxyl carrier protein: accC (BBIF_1581).
(2) Malonyl-CoA <=> Malonyl-[acyl-carrier protein]. Malonyl-CoA + Acyl-carrier protein <=> CoA + Malonyl-[acyl-carrier protein] (R01626, EC 2.3.1.-). Catalysed by fatty acid synthase, bacteria type: fas.
(3) From the substrate of step 1: Acetyl-CoA <=> Acetyl-[acyl-carrier protein]. Acetyl-CoA + Acyl-carrier protein <=> CoA + Acetyl-[acyl-carrier protein] (R01624, EC 2.3.1.-). Catalysed by fatty acid synthase, bacteria type: fas.
(4) Acetyl-[acyl-carrier protein] + Malonyl-[acyl-carrier protein] <=> Acetoacetyl-[acp]. Reaction R04355 (fas), as in step 1 of module M00083.

Pyrimidine deoxyribonucleotide biosynthesis, UDP => dTTP (module M00938, partly present):
(1) UDP <=> dUDP. Reaction R02018 (nrdE, nrdF), as in step 7 of module M00053.
(2) dUDP <=> dUTP. Reaction R02331. No gene is listed for this step.
(3) dUTP <=> dUMP. dUTP + H2O <=> dUMP + Diphosphate (R02100, EC 3.6.1.23). Catalysed by dUTP diphosphatase: dut (BBIF_1206).
(4) dUMP <=> dTMP. dUMP + 5,10-Methylenetetrahydrofolate <=> Dihydrofolate + dTMP (R02101, EC 2.1.1.45). Catalysed by thymidylate synthase: thyA (BBIF_1423).
(5) dTMP <=> dTDP. ATP + dTMP <=> ADP + dTDP (R02094, EC 2.7.4.9). Catalysed by dTMP kinase: tmk (BBIF_1678).
(6) dTDP <=> dTTP. Reaction R02093. No gene is listed for this step.

Adenine ribonucleotide degradation, AMP => Urate (module M00958, partly present):
(1) AMP <=> IMP. Reaction R00181. No gene is listed for this step.
(2) IMP <=> Inosine. IMP + H2O <=> Inosine + Orthophosphate (R01126, EC 3.1.3.5). Catalysed by 5'-nucleotidase: BBIF_1452.
(3) From the substrate of step 1: AMP <=> Adenosine. AMP + H2O <=> Adenosine + Orthophosphate (R00183, EC 3.1.3.5). Catalysed by 5'-nucleotidase: BBIF_1452.
(4) Adenosine <=> Inosine. Adenosine + H2O <=> Inosine + Ammonia (R01560, EC 3.5.4.4). Catalysed by purine-nucleoside/S-methyl-5'-thioadenosine phosphorylase / adenosine deaminase: BBIF_1560.
(5) Inosine <=> Hypoxanthine. Inosine + Orthophosphate <=> Hypoxanthine + alpha-D-Ribose 1-phosphate (R01863, EC 2.4.2.1). Catalysed by purine-nucleoside/S-methyl-5'-thioadenosine phosphorylase / adenosine deaminase: BBIF_1560.
(6) Hypoxanthine <=> Xanthine. Reaction R01768 or R01769. No gene is listed for this step.
(7) Xanthine <=> Urate. Reaction R02103 or R02107. No gene is listed for this step.

Phenylalanine biosynthesis, chorismate => phenylpyruvate => phenylalanine (module M00024, partly present):
(1) Chorismate <=> Prephenate (R01715, EC 5.4.99.5). Catalysed by chorismate mutase: tyrA2 (BBIF_1608); chorismate mutase / prephenate dehydratase: BBIF_0629.
(2) Prephenate <=> Phenylpyruvate. Prephenate <=> Phenylpyruvate + H2O + CO2 (R01373, EC 4.2.1.51). Catalysed by chorismate mutase / prephenate dehydratase: BBIF_0629.
(3) Phenylpyruvate <=> L-Phenylalanine. L-Phenylalanine + 2-Oxoglutarate <=> Phenylpyruvate + L-Glutamate (R00694, EC 2.6.1.1, 2.6.1.9). Catalysed by aspartate aminotransferase: aspC1 (BBIF_0278); histidinol-phosphate aminotransferase: hisC; aspartate aminotransferase: yhdR (BBIF_0311).

Tyrosine biosynthesis, chorismate => HPP => tyrosine (module M00025, partly present):
(1) Chorismate <=> Prephenate. Reaction R01715 (tyrA2, BBIF_0629), as in step 1 of module M00024.
(2) Prephenate <=> 3-(4-Hydroxyphenyl)pyruvate. Prephenate + NAD+ <=> 3-(4-Hydroxyphenyl)pyruvate + CO2 + NADH + H+ (R01728, EC 1.3.1.12). Catalysed by prephenate dehydrogenase: tyrA1 (BBIF_0630).
(3) 3-(4-Hydroxyphenyl)pyruvate <=> L-Tyrosine. L-Tyrosine + 2-Oxoglutarate <=> 3-(4-Hydroxyphenyl)pyruvate + L-Glutamate (R00734, EC 2.6.1.1, 2.6.1.9). Catalysed by aspartate aminotransferase: aspC1; histidinol-phosphate aminotransferase: hisC; aspartate aminotransferase: yhdR.

C10-C20 isoprenoid biosynthesis, bacteria (module M00364, partly present):
(1) Dimethylallyl diphosphate + Isopentenyl diphosphate <=> Geranyl diphosphate. Dimethylallyl diphosphate + Isopentenyl diphosphate <=> Diphosphate + Geranyl diphosphate (R01658, EC 2.5.1.1). Catalysed by geranylgeranyl diphosphate synthase, type I: BBIF_1218.
(2) Geranyl diphosphate + Isopentenyl diphosphate <=> trans,trans-Farnesyl diphosphate. Geranyl diphosphate + Isopentenyl diphosphate <=> Diphosphate + trans,trans-Farnesyl diphosphate (R02003, EC 2.5.1.10). Catalysed by geranylgeranyl diphosphate synthase, type I: BBIF_1218.
(3) trans,trans-Farnesyl diphosphate + Isopentenyl diphosphate <=> Geranylgeranyl diphosphate. trans,trans-Farnesyl diphosphate + Isopentenyl diphosphate <=> Diphosphate + Geranylgeranyl diphosphate (R02061, EC 2.5.1.29). Catalysed by geranylgeranyl diphosphate synthase, type I: BBIF_1218.

Adenine ribonucleotide biosynthesis, IMP => ADP,ATP (module M00049, partly present):
(1) IMP <=> N6-(1,2-Dicarboxyethyl)-AMP. GTP + IMP + L-Aspartate <=> GDP + Orthophosphate + N6-(1,2-Dicarboxyethyl)-AMP (R01135, EC 6.3.4.4). Catalysed by adenylosuccinate synthase: purA (BBIF_0178).
(2) N6-(1,2-Dicarboxyethyl)-AMP <=> AMP. N6-(1,2-Dicarboxyethyl)-AMP <=> Fumarate + AMP (R01083, EC 4.3.2.2). Catalysed by adenylosuccinate lyase: purB.
(3) AMP <=> ADP. ATP + AMP <=> 2 ADP (R00127, EC 2.7.4.3). Catalysed by adenylate kinase: adk (BBIF_1483).
(4) ADP <=> ATP. Reaction R00331. No gene is listed for this step.

Guanine ribonucleotide biosynthesis, IMP => GDP,GTP (module M00050, partly present):
(1) IMP <=> Xanthosine 5'-phosphate. IMP + NAD+ + H2O <=> Xanthosine 5'-phosphate + NADH + H+ (R01130, EC 1.1.1.205). Catalysed by IMP dehydrogenase: guaB1 (BBIF_1017), guaB (BBIF_1346).
(2) Xanthosine 5'-phosphate <=> GMP. ATP + Xanthosine 5'-phosphate + Ammonia <=> AMP + Diphosphate + GMP (R01230, EC 6.3.5.2). Catalysed by GMP synthase (glutamine-hydrolysing): BBIF_0348, guaA (BBIF_0797). Alternatively: ATP + Xanthosine 5'-phosphate + L-Glutamine + H2O <=> AMP + Diphosphate + GMP + L-Glutamate (R01231, EC 6.3.5.2). Catalysed by GMP synthase (glutamine-hydrolysing): BBIF_0348, guaA.
(3) GMP <=> GDP. Reaction R00332. No gene is listed for this step.
(4) GDP <=> GTP. Reaction R00330. No gene is listed for this step.

Pyrimidine ribonucleotide biosynthesis, UMP => UDP/UTP,CDP/CTP (module M00052, partly present):
(1) UMP <=> UDP. ATP + UMP <=> ADP + UDP (R00158, EC 2.7.4.22). Catalysed by uridylate kinase: pyrH (BBIF_1010).
(2) UDP <=> UTP. Reaction R00156. No gene is listed for this step.
(3) UTP <=> CTP. ATP + UTP + Ammonia <=> ADP + Orthophosphate + CTP (R00571, EC 6.3.4.2). Catalysed by CTP synthase: pyrG (BBIF_0842). Alternatively: ATP + UTP + L-Glutamine + H2O <=> ADP + Orthophosphate + CTP + L-Glutamate (R00573, EC 6.3.4.2). Catalysed by CTP synthase: pyrG.
(4) CTP <=> CDP. Reaction R00570. No gene is listed for this step.

C1-unit interconversion, prokaryotes (module M00140, partly present):
(1) Tetrahydrofolate <=> 5,10-Methylenetetrahydrofolate. Reaction R00945. No gene is listed for this step.
(2) 5,10-Methylenetetrahydrofolate <=> 5,10-Methenyltetrahydrofolate. 5,10-Methylenetetrahydrofolate + NADP+ <=> 5,10-Methenyltetrahydrofolate + NADPH (R01220, EC 1.5.1.5). Catalysed by methylenetetrahydrofolate dehydrogenase (NADP+) / methenyltetrahydrofolate cyclohydrolase: folD (BBIF_0772).
(3) 5,10-Methenyltetrahydrofolate <=> 10-Formyltetrahydrofolate. 5,10-Methenyltetrahydrofolate + H2O <=> 10-Formyltetrahydrofolate + H+ (R01655, EC 3.5.4.9). Catalysed by methylenetetrahydrofolate dehydrogenase (NADP+) / methenyltetrahydrofolate cyclohydrolase: folD.
(4) 10-Formyltetrahydrofolate <=> Tetrahydrofolate. Tetrahydrofolate + Formate + ATP <=> ADP + Orthophosphate + 10-Formyltetrahydrofolate (R00943, EC 6.3.4.3). Catalysed by formate--tetrahydrofolate ligase: fhs (BBIF_0218).

Coenzyme A biosynthesis, pantothenate => CoA (module M00120, partly present):
(1) Pantothenate <=> D-4'-Phosphopantothenate. ATP + Pantothenate <=> ADP + D-4'-Phosphopantothenate (R03018, EC 2.7.1.33). Catalysed by type III pantothenate kinase: coaX (BBIF_1310).
(2) D-4'-Phosphopantothenate <=> (R)-4'-Phosphopantothenoyl-L-cysteine. Reaction R04230 or R04231. No gene is listed for this step.
(3) (R)-4'-Phosphopantothenoyl-L-cysteine <=> Pantetheine 4'-phosphate. Reaction R03269. No gene is listed for this step.
(4) Pantetheine 4'-phosphate <=> Dephospho-CoA. ATP + Pantetheine 4'-phosphate <=> Diphosphate + Dephospho-CoA (R03035, EC 2.7.7.3). Catalysed by pantetheine-phosphate adenylyltransferase: coaD (BBIF_0351).
(5) Dephospho-CoA <=> CoA. ATP + Dephospho-CoA <=> ADP + CoA (R00130, EC 2.7.1.24). Catalysed by dephospho-CoA kinase: coaE (BBIF_0774).

Isoleucine biosynthesis, pyruvate => 2-oxobutanoate (module M00535, partly present):
(1) Pyruvate <=> (R)-2-Methylmalate. Reaction R07399. No gene is listed for this step.
(2) (R)-2-Methylmalate <=> 2-Methylmaleate. (R)-2-Methylmalate <=> 2-Methylmaleate + H2O (R03896, EC 4.2.1.35). Catalysed by 3-isopropylmalate/(R)-2-methylmalate dehydratase large subunit: leuC; 3-isopropylmalate/(R)-2-methylmalate dehydratase small subunit: leuD.
(3) 2-Methylmaleate <=> D-erythro-3-Methylmalate. 2-Methylmaleate + H2O <=> D-erythro-3-Methylmalate (R03898, EC 4.2.1.35). Catalysed by 3-isopropylmalate/(R)-2-methylmalate dehydratase large subunit: leuC; 3-isopropylmalate/(R)-2-methylmalate dehydratase small subunit: leuD.
(4) D-erythro-3-Methylmalate <=> 2-Oxobutanoate. 2-Oxobutanoate + CO2 + NADH + H+ <=> D-erythro-3-Methylmalate + NAD+ (R00994, EC 1.1.1.85). Catalysed by 3-isopropylmalate dehydrogenase: leuB.

Ascorbate degradation, ascorbate => D-xylulose-5P (module M00550, partly present):
(1) Ascorbate <=> L-Ascorbate 6-phosphate. Protein N(pi)-phospho-L-histidine + Ascorbate <=> Protein histidine + L-Ascorbate 6-phosphate (R07671, EC 2.7.1.194). Catalysed by ascorbate PTS system EIIA or EIIAB component: BBIF_0025; ascorbate PTS system EIIB component: BBIF_0026; ascorbate PTS system EIIC component: BBIF_0027.
(2) L-Ascorbate 6-phosphate <=> 3-Dehydro-L-gulonate 6-phosphate. Reaction R07677. No gene is listed for this step.
(3) 3-Dehydro-L-gulonate 6-phosphate <=> L-Xylulose 5-phosphate. Reaction R07125. No gene is listed for this step.
(4) L-Xylulose 5-phosphate <=> L-Ribulose 5-phosphate. L-Ribulose 5-phosphate <=> L-Xylulose 5-phosphate (R03244, EC 5.1.3.22). Catalysed by L-ribulose-5-phosphate 3-epimerase: sgbU (BBIF_0376).
(5) L-Ribulose 5-phosphate <=> D-Xylulose 5-phosphate (R05850, EC 5.1.3.4). Catalysed by L-ribulose-5-phosphate 4-epimerase: rpe (BBIF_0377).

Trehalose biosynthesis, D-glucose-1P => trehalose (module M00565, partly present):
(1) D-Glucose 1-phosphate <=> ADP-glucose. ATP + D-Glucose 1-phosphate <=> Diphosphate + ADP-glucose (R00948, EC 2.7.7.27). Catalysed by glucose-1-phosphate adenylyltransferase: glgC (BBIF_0849).
(2) ADP-glucose <=> Amylose. Reaction R02421. No gene is listed for this step.
(3) Amylose <=> Starch (R02110, EC 2.4.1.18). Catalysed by 1,4-alpha-glucan branching enzyme: glgB (BBIF_0766).
(4) Starch <=> Maltodextrin. Starch + n H2O <=> (n+1) Maltodextrin (R11261, EC 3.2.1.68). Catalysed by isoamylase: glgX1 (BBIF_0783), glgX2 (BBIF_1511).
(5) Maltodextrin <=> 1-alpha-D-[(1->4)-alpha-D-Glucosyl](n-1)-alpha-D-glucopyranoside. Reaction R01824. No gene is listed for this step.
(6) 1-alpha-D-[(1->4)-alpha-D-Glucosyl](n-1)-alpha-D-glucopyranoside <=> alpha,alpha-Trehalose. Reaction R11256. No gene is listed for this step.

Cysteine biosynthesis, methionine => cysteine (module M00609, partly present):
(1) L-Methionine <=> S-Adenosyl-L-methionine. Orthophosphate + Diphosphate + S-Adenosyl-L-methionine <=> ATP + L-Methionine + H2O (R00177, EC 2.5.1.6). Catalysed by S-adenosylmethionine synthetase: metK (BBIF_0648).
(2) S-Adenosyl-L-methionine <=> S-Adenosyl-L-homocysteine. Reaction R10404. No gene is listed for this step.
(3) S-Adenosyl-L-homocysteine <=> S-Ribosyl-L-homocysteine. S-Adenosyl-L-homocysteine + H2O <=> S-Ribosyl-L-homocysteine + Adenine (R00194, EC 3.2.2.9). Catalysed by adenosylhomocysteine nucleosidase: pfs (BBIF_1549).
(4) S-Ribosyl-L-homocysteine <=> L-Homocysteine. S-Ribosyl-L-homocysteine <=> (S)-4,5-Dihydroxypentane-2,3-dione + L-Homocysteine (R01291, EC 4.4.1.21). Catalysed by S-ribosylhomocysteine lyase: luxS (BBIF_1299).
(5) L-Homocysteine <=> L-Cystathionine. Reaction R10305. No gene is listed for this step.
(6) L-Cystathionine <=> L-Cysteine. Reaction R01001. No gene is listed for this step.

Thiamine salvage pathway, HMP/HET => TMP (module M00899, partly present):
(1) 5-(2-Hydroxyethyl)-4-methylthiazole <=> 4-Methyl-5-(2-phosphooxyethyl)thiazole. ATP + 5-(2-Hydroxyethyl)-4-methylthiazole <=> ADP + 4-Methyl-5-(2-phosphooxyethyl)thiazole (R04448, EC 2.7.1.50). Catalysed by hydroxyethylthiazole kinase: thiM (BBIF_0506).
(2) New starting compound: 4-Amino-5-hydroxymethyl-2-methylpyrimidine <=> 4-Amino-2-methyl-5-(phosphooxymethyl)pyrimidine. ATP + 4-Amino-5-hydroxymethyl-2-methylpyrimidine <=> ADP + 4-Amino-2-methyl-5-(phosphooxymethyl)pyrimidine (R03471, EC 2.7.1.49). Catalysed by hydroxymethylpyrimidine/phosphomethylpyrimidine kinase: thiD (BBIF_0502).
(3) 4-Amino-2-methyl-5-(phosphooxymethyl)pyrimidine <=> 4-Amino-5-hydroxymethyl-2-methylpyrimidine diphosphate. ATP + 4-Amino-2-methyl-5-(phosphooxymethyl)pyrimidine <=> ADP + 4-Amino-5-hydroxymethyl-2-methylpyrimidine diphosphate (R04509, EC 2.7.4.7). Catalysed by hydroxymethylpyrimidine/phosphomethylpyrimidine kinase: thiD.
(4) 4-Amino-5-hydroxymethyl-2-methylpyrimidine diphosphate + 4-Methyl-5-(2-phosphooxyethyl)thiazole <=> Thiamin monophosphate. Reaction R03223. No gene is listed for this step.
